Lactobacillus plantarum strain CIF17A2 (Tjmoutinho/Lactobacillus): Riboflavin metabolism
Organism: Lactiplantibacillus plantarum
8 reactions and 6 genes.
The model file names no subsystems; reactions are grouped by the subsystem or pathway that their identifiers have in BiGG, VMH, KEGG or MetaCyc, so a group may be only a fragment of its pathway.

reaction | equation | compartment | EC | gene rule | PMID
rxn05040_c: D-ribulose 5-phosphate formate-lyase (L-3,4-dihydroxybutan-2-one 4-phosphate-forming) | D-Ribulose5-phosphate => Formate + H+ + 3-4-dihydroxy-2-butanone4-phosphate | cytosol | 4.1.99.12 | 1590_._341_._peg_._923 and 1590_._341_._peg_._923 | -
rxn03080_c: 5-amino-6-(D-ribitylamino)uracil butanedionetransferase | 4--1-D-Ribitylamino-5-aminouracil + 3-4-dihydroxy-2-butanone4-phosphate <=> 2 H2O + Phosphate + H+ + 6-7-Dimethyl-8--1-D-ribityllumazine | cytosol | 2.5.1.78 | 1590_._341_._peg_._922 | -
rxn00048_c: 6,7-Dimethyl-8-(1-D-ribityl)lumazine:6,7-dimethyl-8-(1-D-ribityl)lumazine 2,3-butanediyltransferase | H+ + 2 6-7-Dimethyl-8--1-D-ribityllumazine => Riboflavin + 4--1-D-Ribitylamino-5-aminouracil | cytosol | 2.5.1.9 | 1590_._341_._peg_._924 | -
rxn00392_c: ATP:riboflavin 5'-phosphotransferase | ATP + Riboflavin <=> ADP + FMN + H+ | cytosol | 2.7.1.26 | (1590_._341_._peg_._1989 or 1590_._341_._peg_._518) and (1590_._341_._peg_._1989 or 1590_._341_._peg_._518) | -
rxn00122_c: ATP:FMN adenylyltransferase | ATP + FMN => PPi + FAD | cytosol | 2.7.7.2 | (1590_._341_._peg_._1989 or 1590_._341_._peg_._518) and (1590_._341_._peg_._1989 or 1590_._341_._peg_._518) | -
rxn00300_c: GTP 7,8-8,9-dihydrolase (diphosphate-forming) | 3 H2O + GTP => PPi + Formate + 3 H+ + 2,5-Diamino-6-(5'-phosphoribosylamino)-4-pyrimidineone | cytosol | 3.5.4.25 | 1590_._341_._peg_._923 | -
rxn02475_c: 2,5-Diamino-6-hydroxy-4-(5-phosphoribosylamino)-pyrimidine 2-aminohydrolase | H2O + H+ + 2,5-Diamino-6-(5'-phosphoribosylamino)-4-pyrimidineone => NH3 + 5-Amino-6--5-phosphoribosylaminouracil | cytosol | 3.5.4.26 | 1590_._341_._peg_._925 and 1590_._341_._peg_._925 | -
rxn02474_c: 5-amino-6-(5-phosphoribitylamino)uracil:NADP+ 1'-oxidoreductase | NADP + 5-Amino-6--5-phosphoribitylaminouracil <=> NADPH + H+ + 5-Amino-6--5-phosphoribosylaminouracil | cytosol | 1.1.1.193 | 1590_._341_._peg_._925 or 1590_._341_._peg_._925 | -